EMBL GEMs Rhodomicrobium sp R RK 3: Citric Acid Cycle
Organism: Rhodomicrobium sp R RK 3
10 reactions and 13 genes.
The model file names no subsystems; reactions are grouped by the subsystem or pathway that their identifiers have in BiGG, VMH, KEGG or MetaCyc, so a group may be only a fragment of its pathway.

1. Oxoglutarate dehydrogenase (dihydrolipoamide S-succinyltransferase) (AKGDb), EC 2.3.1.61
   Coenzyme A + S Succinyldihydrolipoamide -> Succinyl-CoA + Dihydrolipoamide  (cytosol)
   Genes: WP_088348562.1

2. Succinyl-CoA synthetase (ADP-forming) (SUCOAS), EC 6.2.1.5
   ATP + Coenzyme A + Succinate <-> ADP + Phosphate + Succinyl-CoA  (cytosol)
   Genes: (WP_088347561.1 and WP_088348560.1) or (WP_088348558.1 and WP_088348560.1) or (WP_088348571.1 and WP_088348572.1)

3. Fumarase (FUM), EC 4.2.1.2
   Fumarate + H2O <-> L-Malate  (cytosol)
   Genes: WP_088347162.1

4. Malate dehydrogenase (MDH), EC 1.1.1.37
   L-Malate + Nicotinamide adenine dinucleotide <-> H+ + Nicotinamide adenine dinucleotide - reduced + Oxaloacetate  (cytosol)
   Genes: WP_088344470.1 or WP_088348557.1

5. Citrate synthase (CS), EC 2.3.3.3
   Acetyl-CoA + H2O + Oxaloacetate -> Citrate + Coenzyme A + H+  (cytosol)
   Genes: WP_088342506.1

6. Aconitase (ACONT), EC 4.2.1.3
   Citrate <-> Isocitrate  (cytosol)
   Genes: WP_088348486.1

7. Aconitase (half-reaction B, Isocitrate hydro-lyase) (ACONTb), EC 4.2.1.3
   Cis-Aconitate + H2O <-> Isocitrate  (cytosol)
   Genes: WP_088348486.1

8. Isocitrate dehydrogenase (NADP) (ICDHyr), EC 1.1.1.42
   Isocitrate + Nicotinamide adenine dinucleotide phosphate <-> 2-Oxoglutarate + CO2 + Nicotinamide adenine dinucleotide phosphate - reduced  (cytosol)
   Genes: WP_088346244.1

9. Aconitase (half-reaction A, Citrate hydro-lyase) (ACONTa), EC 4.2.1.3
   Citrate <-> Cis-Aconitate + H2O  (cytosol)
   Genes: WP_088348486.1

10. Citrate lyase (CITL), EC 4.1.3.6
   Citrate -> Acetate + Oxaloacetate  (cytosol)
   Genes: WP_088348831.1

Genes: WP_088348486.1, WP_088348562.1, WP_088348831.1, WP_088342506.1, WP_088347162.1, WP_088346244.1, WP_088344470.1, WP_088348557.1, WP_088347561.1, WP_088348560.1, WP_088348558.1, WP_088348571.1, WP_088348572.1